inositol diphosphates biosynthesis in an organism or community that the file does not name
Subsystem of bin_155 (David-Lee86/min-com-choc), a genome-scale metabolic model of an organism or community that the file does not name. It holds 9 reactions and 1 gene.

1. ATP:1D-myo-inositol 1,3,4,5,6-pentakisphosphate 2-phosphotransferase
   ATP + D-myo-inositol 1,3,4,5,6-pentakisphosphate -> ADP + phytate + H+  (cytosol)

2. diphosphoinositol-pentakisphosphate kinase
   ATP + phytate -> ADP + 1D-myo-inositol 1-diphosphate 2,3,4,5,6-pentakisphosphate  (cytosol)
   Genes: bin_155_contig489_7003_7644_-

3. diphosphoinositol-pentakisphosphate kinase
   1D-myo-inositol 1-diphosphate 2,3,4,5,6-pentakisphosphate + ATP -> 1D-myo-inositol 1,5-bis(diphosphate) 2,3,4,6-tetrakisphosphate + ADP  (cytosol)
   Genes: bin_155_contig489_7003_7644_-

4. inositol hexakisphosphate 1-kinase
   phytate + ATP -> 1D-myoinositol 5-diphosphate 1,2,3,4,6-pentakisphosphate + ADP  (cytosol)
   Genes: bin_155_contig489_7003_7644_-

5. diphosphoinositol-pentakisphosphate kinase
   ATP + 1D-myoinositol 5-diphosphate 1,2,3,4,6-pentakisphosphate -> ADP + 1D-myo-inositol 1,5-bis(diphosphate) 2,3,4,6-tetrakisphosphate  (cytosol)
   Genes: bin_155_contig489_7003_7644_-

6. diphosphoinositol-pentakisphosphate kinase
   ATP + 1D-myoinositol 5-diphosphate 1,2,3,4,6-pentakisphosphate -> ADP + 3,5-bisdiphosphoinositol-1D-myo-inositol 2,3,4,6-tetrakisphosphate  (cytosol)
   Genes: bin_155_contig489_7003_7644_-

7. inositol hexakisphosphate 1-kinase
   ATP + phytate + H+ -> ADP + 1D-myo-inositol 3-diphosphate 1,2,4,5,6-pentakisphosphate  (cytosol)
   Genes: bin_155_contig489_7003_7644_-

8. diphosphoinositol-pentakisphosphate kinase
   1D-myo-inositol 3-diphosphate 1,2,4,5,6-pentakisphosphate + ATP -> 3,5-bisdiphosphoinositol-1D-myo-inositol 2,3,4,6-tetrakisphosphate + ADP + H+  (cytosol)
   Genes: bin_155_contig489_7003_7644_-

9. ATP:1D-myo-inositol-hexakisphosphate 5-phosphotransferase
   D-myo-inositol 1,3,4,5,6-pentakisphosphate + ATP -> a diphospho-1D-myo-inositol tetrakisphosphate + ADP  (cytosol)